One subsystem of Model Exported from COBRA Toolbox (qLSLab/integrate), a genome-scale metabolic model of Homo sapiens: 18 reactions and 19 genes.
The model file names no subsystems; reactions are grouped by the subsystem or pathway that their identifiers have in BiGG, VMH, KEGG or MetaCyc, so a group may be only a fragment of its pathway.

1. ASS1, EC 6.3.4.5
   aspartatec + ATPc + citrullinec → AMPc + Ppic + Hc + argininosuccinatec  (cytoplasm)
   Genes: ASS1

2. ASL, EC 4.3.2.1
   argininosuccinatec → fumaratec + argininec  (cytoplasm)
   Genes: ASL

3. ODC1, EC 4.1.1.17
   Hc + ornithinec → CO2c + putrescinec  (cytoplasm)
   Genes: ODC1

4. SpermidineSynthase, EC 2.5.1.16
   putrescinec + ametamc → Hc + 5mtac + spermidinec  (cytoplasm)
   Genes: SRM

5. 5  methylthioadenosine phosphorylase, EC 2.4.2.28
   Pic + 5mtac → adeninec + 5mdr1pc  (cytoplasm)
   Genes: MTAP

6. MRI1, EC 5.3.1.23
   5mdr1pc → 5mdru1pc  (cytoplasm)

7. MTRUD, EC 4.2.1.109
   5mdru1pc → H2Oc + dkmppc  (cytoplasm)
   Genes: AQP8 or MIP or AQP5 or AQP2 or AQP4 or AQP1

8. dkmppDegradation
   H2Oc + O2c + dkmppc → 2 Hc + Pic + formatec + 4methylthio2oxobutanoicacidc  (cytoplasm)

9. TAT, EC 2.6.1.5, 2.6.1.57
   glutamatec + 4methylthio2oxobutanoicacidc → AKGc + methioninec  (cytoplasm)

10. AMD1, EC 4.1.1.50
   Hc + SAMc → CO2c + ametamc  (cytoplasm)
   Genes: AMD1

11. P5CR2nadh, EC 1.5.1.2, 1.5.99.8
   NADHc + 2 Hc + 1Pyrroline5carboxylatec → NADc + prolinec  (cytoplasm)
   Genes: PYCR2

12. Aminobutyraldehyde dehydrogenase, EC 1.2.1.-, 1.2.1.19, 1.2.1.3
   NADc + H2Oc + 4abutnc → NADHc + 2 Hc + 4aminobutyratec  (cytoplasm)

13. P5CR2nadph, EC 1.5.1.2
   2 Hc + NADPHc + 1Pyrroline5carboxylatec → NADPc + prolinec  (cytoplasm)
   Genes: PYCR2

14. PRODH2, EC 1.5.-.-, 1.5.99.8
   FADc + prolinec → Hc + FADH2c + 1Pyrroline5carboxylatec  (cytoplasm)
   Genes: PRODH2 Closed in the default model.

15. ALDH4A1
   Hc + H2Oc + 1Pyrroline5carboxylatec → Lglu5semialdehydec  (cytoplasm)
   Genes: ALDH4A1

16. ALDH4A1
   Lglu5semialdehydec → Hc + H2Oc + 1Pyrroline5carboxylatec  (cytoplasm)
   Genes: ALDH4A1

17. CAD1, EC 6.3.5.5
   glutaminec + 2 ATPc + H2Oc + HCO3c → glutamatec + 2 ADPc + 2 Hc + Pic + carbamoylphosphatec  (cytoplasm)
   Genes: CAD

18. Putrescine:oxygen oxidoreductase (deaminating), EC 1.4.3.10, 1.4.3.22, 1.4.3.6
   H2Oc + O2c + putrescinec → NH3c + H2O2c + 4abutnc  (cytoplasm)
   Genes: AOC1 or AOC3 or AOC2

Subsystem: Arginine and proline metabolism